One subsystem of EMBL GEMs Lactobacillus paracasei ATCC 334, a genome-scale metabolic model of Lactobacillus paracasei ATCC 334: 26 reactions and 12 genes.
The model file names no subsystems; reactions are grouped by the subsystem or pathway that their identifiers have in BiGG, VMH, KEGG or MetaCyc, so a group may be only a fragment of its pathway.

1. Chloride transport out via proton antiport (2:1) (periplasm)
   H+ [cytosol] + 2 Chloride [periplasm] => 2 Chloride [cytosol] + H+ [periplasm]
   Genes: YP_806213.1

2. Cobalt (Co+2) ABC transporter (periplasm)
   ATP [cytosol] + Co2+ [cytosol] + H2O [cytosol] => ADP [cytosol] + H+ [cytosol] + Phosphate [cytosol] + Co2+ [periplasm]
   Genes: YP_805376.1 or YP_805377.1

3. Cobalt (Co+2) transport out via proton antiport (periplasm)
   Co2+ [cytosol] + H+ [periplasm] => H+ [cytosol] + Co2+ [periplasm]
   Genes: YP_807229.1 or YP_807753.1

4. FMNH2-dependent monooxygenase (butanesulfonate), EC 1.14.14.5
   Butanesulfonate + Reduced FMN + O2 => Butanal + FMN + H+ + H2O + Sulfite  (cytosol)

5. Fe-enterobactin transport via ABC system (periplasm), EC 3.6.3.34
   ATP [cytosol] + H2O [cytosol] + Fe-enterobactin [periplasm] => ADP [cytosol] + Fe-enterobactin [cytosol] + H+ [cytosol] + Phosphate [cytosol]

6. Fe-enterobactin reduction (Fe(III)-unloading)
   2 Fe-enterobactin + Reduced riboflavin => 2 Enterochelin + 2 Fe2+ + 2 H+ + Riboflavin  (cytosol)

7. Enterochelin transport (secretion periplasm)
   Enterochelin [periplasm] + H+ [periplasm] => H+ [cytosol] + Enterochelin [extracellular space]

8. Ferroxidase, EC 1.16.3.1
   4 Fe2+ + 4 H+ + O2 => 4 Fe3+ + 2 H2O  (periplasm)
   Genes: YP_807597.1

9. Potassium transport in via proton symport (periplasm)
   H+ [periplasm] + Potassium [periplasm] => H+ [cytosol] + Potassium [cytosol]
   Genes: YP_807519.1

10. Magnesium (Mg+2) transport in/out via proton antiport (periplasm)
   2 H+ [cytosol] + Magnesium [periplasm] <=> Magnesium [cytosol] + 2 H+ [periplasm]

11. Magnesium (Mg+2) ABC transporter (ubtake, periplasm), EC 3.6.3.2
   ATP [cytosol] + H2O [cytosol] + Magnesium [periplasm] => ADP [cytosol] + H+ [cytosol] + Magnesium [cytosol] + Phosphate [cytosol]
   Genes: YP_805938.1 or YP_807013.1 or YP_807467.1

12. Manganese (Mn+2) transport out via proton antiport (periplasm)
   Mn2+ [cytosol] + H+ [periplasm] => H+ [cytosol] + Mn2+ [periplasm]
   Genes: YP_807229.1 or YP_807753.1

13. Sodium proton antiporter (H:NA is 1.5) (periplasm)
   2 Sodium [cytosol] + 3 H+ [periplasm] => 3 H+ [cytosol] + 2 Sodium [periplasm]

14. Ammonia reversible transport (periplasm)
   Ammonium [periplasm] <=> Ammonium [cytosol]
   Genes: YP_805936.1 (can also be spontaneous)

15. O2 transport via diffusion (periplasm)
   O2 [periplasm] <=> O2 [cytosol]
   Genes: none (spontaneous)

16. Phosphate reversible transport via symport (periplasm)
   H+ [periplasm] + Phosphate [periplasm] <=> H+ [cytosol] + Phosphate [cytosol]

17. Zinc (Zn+2) ABC transporter, efflux (periplasm), EC 3.6.3.5
   ATP [cytosol] + H2O [cytosol] + Zinc [cytosol] => ADP [cytosol] + H+ [cytosol] + Phosphate [cytosol] + Zinc [periplasm]
   Genes: YP_805376.1 or YP_805377.1 or YP_807955.1

18. Zinc (Zn+2) transport out via proton antiport (periplasm)
   Zinc [cytosol] + H+ [periplasm] => H+ [cytosol] + Zinc [periplasm]
   Genes: YP_807229.1 or YP_807753.1

19. Cadmium (Cd+2) ABC transporter (periplasm), EC 3.6.3.46
   ATP [cytosol] + Cadmium [cytosol] + H2O [cytosol] => ADP [cytosol] + H+ [cytosol] + Phosphate [cytosol] + Cadmium [periplasm]
   Genes: YP_805376.1 or YP_805377.1

20. Cadmium (+2) transport in via permease (no H+)
   Cadmium [periplasm] => Cadmium [cytosol]

21. Cadmium (Cd+2) transport out via proton antiport (periplasm)
   Cadmium [cytosol] + H+ [periplasm] => H+ [cytosol] + Cadmium [periplasm]
   Genes: YP_807229.1 or YP_807753.1

22. Copper (Cu+2) ABC transporter (periplasm), EC 3.6.3.4
   ATP [cytosol] + Cu2+ [cytosol] + H2O [cytosol] => ADP [cytosol] + H+ [cytosol] + Phosphate [cytosol] + Cu2+ [periplasm]
   Genes: YP_805376.1 or YP_805377.1

23. Copper transport in via permease (no H+)
   Cu2+ [periplasm] => Cu2+ [cytosol]

24. Nickle (Ni+2) ABC transporter (periplasm), EC 3.6.3.24
   ATP [cytosol] + H2O [cytosol] + Nickel [cytosol] => ADP [cytosol] + H+ [cytosol] + Phosphate [cytosol] + Nickel [periplasm]
   Genes: YP_805376.1 or YP_805377.1

25. Nickel transport via ABC system (uptake, periplasm), EC 3.6.3.24
   ATP [cytosol] + H2O [cytosol] + Nickel [periplasm] => ADP [cytosol] + H+ [cytosol] + Nickel [cytosol] + Phosphate [cytosol]
   Genes: YP_807467.1

26. Nickle (Ni+2) transport out via proton antiport (periplasm)
   Nickel [cytosol] + H+ [periplasm] => H+ [cytosol] + Nickel [periplasm]
   Genes: YP_807229.1 or YP_807753.1

Genes: YP_805376.1, YP_805377.1, YP_807229.1, YP_807753.1, YP_806213.1, YP_807597.1, YP_807519.1, YP_805938.1, YP_807013.1, YP_807467.1, YP_805936.1, YP_807955.1

Subsystem: Inorganic Ion Transport and Metabolism